657310.3 (emmamglass/Bacterial_Pathogens_GENRE_Database), a genome-scale metabolic model of Enterococcus faecalis: subsystems with one or two reactions
The model file names no subsystems; reactions are grouped by the subsystem or pathway that their identifiers have in BiGG, VMH, KEGG or MetaCyc, so a group may be only a fragment of its pathway.
Identifiers like ene:ENT_03190 are KEGG genes, often of other species, which seem to stand in for this genome's matching genes.

Insect hormone biosynthesis
1. rxn11532
   Farnesal <=> Farnesoic acid  (cytosol)
   Genes: ene:ENT_03190

Histidine metabolism
1. Imidazole acetaldehyde:NAD+ oxidoreductase, EC 1.2.1.3
   Imidazole acetaldehyde + H2O + NAD <=> 4-Imidazoleacetate + NADH + 2 H+  (cytosol)
   Genes: ene:ENT_03190

citrate lyase activation
1. Atp:3'-Dephospho-Coa 5-Triphosphoribosyltransferase, EC 2.4.2.52, 2.7.8.25
   Dephospho-CoA + ATP <=> 2'-(5''-triphosphoribosyl)-3'-dephospho-CoA + Adenine  (cytosol)
   Genes: lrt:LRI_0444 or auh:AWM75_07060 or ene:ENT_00370 or efs:EFS1_2715

Synthesis and degradation of ketone bodies
1. Hydroxymethylglutaryl Coa Synthase, Mitochondrial, EC 2.3.3.10, 4.1.3.5
   Acetyl-CoA + Acetoacetyl-CoA + H2O => CoA + HMG-CoA + H+  (cytosol)
   Genes: efa:EF1363

ribose phosphorylation
1. D-Ribose Pyranase, EC 5.-.-.-, 5.4.99.-, 5.4.99.62
   Ribose <=> beta-D-Ribofuranose  (cytosol)
   Genes: ene:ENT_27070

superpathway of (Kdo)2-lipid A biosynthesis
1. D-Arabinose-5-Phosphate Aldose-Ketose-Isomerase, EC 5.3.1.13
   D-Ribulose5-phosphate <=> D-Arabinose5-phosphate  (cytosol)
   Genes: pig:EGT29_04010

Styrene degradation
1. Acrylamidase, EC 3.5.1.4
   Acrylamide + H2O => Acrylate + NH3  (cytosol)
   Genes: efs:EFS1_2418 or vei:Veis_0353 or lagg:B0E33_10030 or ene:ENT_23670 or spm:spyM18_2055
2. rxn03704, EC 1.13.11.2
   3-Vinylcatechol + O2 => 2-Hydroxy-6-oxoocta-2,4,7-trienoate + H+  (cytosol)
   Genes: efi:OG1RF_10387 or ene:ENT_17690

cyanate degradation
1. Carbonic acid hydro-lyase, EC 4.2.1.1
   H2CO3 + H+ <=> H2O + CO2  (cytosol)
   Genes: efa:EF1711 or alg:AQULUS_11450 or psni:NIBR502771_16695 or fsy:FsymDg_3559

Penicillin and cephalosporin biosynthesis
1. Cephalosporin-C acetylhdrolase, EC 3.1.1.41
   Cephalosporin C + H2O <=> Deacetylcephalosporin C + Acetate + H+  (cytosol)
   Genes: efa:EF1236
2. Penicillin hydrolase, EC 3.5.2.6
   Penam + H2O <=> Penicilloic acid + H+  (cytosol)
   Genes: efi:OG1RF_11219

glycerol degradation V
1. Phosphoenolpyruvate:glycerone phosphotransferase, EC 2.7.1.121
   Phosphoenolpyruvate + Glycerone => Pyruvate + Glycerone-phosphate  (cytosol)
   Genes: rhr:CKA34_20025 or efl:EF62_1810 or efa:EF1361 or cai:Caci_1098 or efa:EF1360

Cyanoamino acid metabolism
1. (R)-Prunasin beta-D-glucohydrolase, EC 3.2.1.118
   H2O + (R)-Prunasin <=> Mandelonitrile + ALPHA-D-GLUCOSE  (cytosol)
   Genes: now:GBF35_11770 or ene:ENT_06700 or noa:BKM31_32915
2. amygdalin beta-glucosidase, EC 3.2.1.117
   (R)-Prunasin + ALPHA-D-GLUCOSE <=> (R)-Amygdalin + H2O  (cytosol)
   Genes: now:GBF35_11770 or ene:ENT_06700 or noa:BKM31_32915

Phenylpropanoid biosynthesis
1. Beta-D-Glucosyl-2-Coumarinate Glucohydrolase, EC 3.2.1.21
   beta-D-Glucosyl-2-coumarinate + H2O <=> 2-Coumarinate + beta-D-Glucose  (cytosol)
   Genes: now:GBF35_11770 or ene:ENT_06700 or noa:BKM31_32915
2. S-Adenosyl-L-Methionine:Caffeoyl-Coa 3-O-Methyltransferase, EC 2.1.1.104
   5-Hydroxyferuloyl-CoA + S-Adenosyl-L-methionine <=> Sinapoyl-CoA + S-Adenosyl-homocysteine + H+  (cytosol)
   Genes: mhd:Marky_1547

Caprolactam degradation
1. epsilon-Caprolactone lactonohydrolase, EC 3.1.1.-, 3.1.1.17
   2-Oxepanone + H2O => 6-Hydroxyhexanoate + H+  (cytosol)
   Genes: lmoi:VV02_16325 or lmoi:VV02_08280 or gim:F1728_26430 or amyc:CU254_15790 or msq:BKP64_01670

C5-Branched dibasic acid metabolism
1. Itaconate--CoA ligase (ADP-forming), EC 6.2.1.5
   Itaconate + ATP + CoA <=> Itaconyl-CoA + ADP + Phosphate  (cytosol)
   Genes: asc:ASAC_1072

Lipoic acid metabolism
1. ATP:lipoate adenylyltransferase, EC 2.7.7.63
   (R)-Lipoic acid + ATP => PPi + Lipoyl-AMP  (cytosol)
   Genes: plh:VT85_09320 or efs:EFS1_0496 or efa:EF2741
2. rxn07585, EC 2.7.7.63
   Lipoyl-AMP + Apoprotein <=> Protein N6-(lipoyl)lysine + AMP + 2 H+  (cytosol)
   Genes: plh:VT85_09320 or efs:EFS1_0496 or efa:EF2741

S-methyl-5'-thioadenosine degradation III
1. S-Methyl-5'-Thioadenosine Amidohydrolase, EC 3.5.4.31
   5-Methylthioadenosine + H2O + H+ <=> 5'-Deoxy-5'-methylthioinosine + NH3  (cytosol)
   Genes: barc:AOA65_0827 or ene:ENT_06530

unsaturated, even numbered fatty acid beta-oxidation
1. Atech2, EC 4.2.1.119, 4.2.1.17, 4.2.1.55
   3-Hydroxybutanoyl-CoA <=> H2O + Crotonyl-CoA  (cytosol)
   Genes: dex:HWD60_13890

pyruvate fermentation to acetate and lactate I
1. Pyruvate Dehydrogenase, EC 1.2.1.-, 1.2.1.M10, 1.2.4.1
   NAD + CoA + Pyruvate <=> NADH + CO2 + Acetyl-CoA  (cytosol)
   Genes: efs:EFS1_1175 or efi:OG1RF_11143 or efa:EF1353 or ene:ENT_10650 or efa:EF1354

superpathway of cytosolic glycolysis (plants), pyruvate dehydrogenase and TCA cycle
1. 2-Oxoglutarate dehydrogenase complex, EC 1.2.1.M9, 1.2.4.2, 1.8.1.4
   NAD + CoA + 2-Oxoglutarate <=> NADH + CO2 + Succinyl-CoA  (cytosol)
   Genes: efs:EFS1_1175 or ene:ENT_10650

Naphthalene degradation
1. Alcohol:Nad+ Oxidoreductase, EC 1.1.1.1
   (2-Naphthyl)methanol + NAD <=> 2-Naphthaldehyde + NADH + H+  (cytosol)
   Genes: ene:ENT_01630 or efl:EF62_1273 or btk:BT9727_3273
2. 1-Hydroxymethylnaphthalene:Nad+ Oxidoreductase, EC 1.1.1.1
   1-Naphthalenemethanol + NAD <=> 1-Naphthaldehyde + NADH + H+  (cytosol)
   Genes: ene:ENT_01630 or efl:EF62_1273 or btk:BT9727_3273

Retinol metabolism
1. Retinol Dehydrogenase, EC 1.1.1.1, 1.1.1.105
   Retinol + NAD <=> Retinal + NADH + H+  (cytosol)
   Genes: ene:ENT_01630 or btk:BT9727_3273

Biosynthesis of ansamycins
1. 1-deoxy-1-imino-D-erythrose 4-phosphate synthase, EC 2.2.1.1
   Aminofructose 6-phosphate + ribose-5-phosphate <=> Iminoerythrose 4-phosphate + Sedoheptulose7-phosphate  (cytosol)
   Genes: apv:Apar_0129

Carbon fixation in photosynthetic organisms
1. Transketolase, Putative, EC 2.2.1.1
   D-fructose-6-phosphate + Glyceraldehyde3-phosphate <=> D-Xylulose5-phosphate + D-Erythrose4-phosphate  (cytosol)
   Genes: apv:Apar_0129
2. Sedoheptulose 1,7-Bisphosphate D-Glyceraldehyde-3-Phosphate-Lyase, EC 4.1.2.-, 4.1.2.13
   Glycerone-phosphate + D-Erythrose4-phosphate <=> Sedoheptulose 1,7-bisphosphate  (cytosol)
   Genes: efa:EF1167

Butirosin and neomycin biosynthesis
1. FMNH2:NAD+ oxidoreductase, EC 1.5.1.-, 1.5.1.29, 1.5.1.39
   FMNH2 + NAD <=> NADH + FMN + H+  (cytosol)
   Genes: ljf:FI9785_1677 or lac:LBA1833
2. FMN reductase, EC 1.5.1.-, 1.5.1.29, 1.5.1.38
   NADPH + FMN + H+ <=> NADP + FMNH2  (cytosol)
   Genes: ene:ENT_06060

superpathway of seleno-compound metabolism
1. O3-Acetyl-L-serine acetate-lyase (adding hydrogen sulfide), EC 2.5.1.47
   O-Acetyl-L-serine + Selenide <=> Acetate + Selenocysteine  (cytosol)
   Genes: efs:EFS1_0230 or efs:EFS1_1340

Biosynthesis of unsaturated fatty acids
1. rxn07573, EC 1.1.1.-
   3-Oxostearoyl-CoA + NADPH + H+ <=> 3-Hydroxystearoyl-CoA + NADP  (cytosol)
   Genes: byi:BYI23_B004890 or efl:EF62_2146 or pof:GS400_12555 or efa:EF1667 or ene:ENT_19940 or ene:ENT_11880

molybdenum cofactor biosynthesis
1. ATP:molybdopterin adenylyltransferase, EC 2.7.7.75
   Molybdopterin + ATP <=> 5'-O-{[({[(5aR,8R,9aR)-2-amino-4-oxo-6-sulfanyl-7-sulfido-3,5,5a,8,9a,10-hexahydro-4H-pyrano[3,2-g]pteridin-8-yl]methoxy}phosphinato)oxy]phosphinato}adenosine + PPi  (cytosol)
   Genes: efs:EFS1_1221 or lua:D4A81_10525
2. Adenylyl-Molybdopterin:Molybdate Molybdate Transferase (Amp-Forming), EC 2.10.1.1
   Molybdate + H+ + 5'-O-{[({[(5aR,8R,9aR)-2-amino-4-oxo-6-sulfanyl-7-sulfido-3,5,5a,8,9a,10-hexahydro-4H-pyrano[3,2-g]pteridin-8-yl]methoxy}phosphinato)oxy]phosphinato}adenosine <=> Mo-molybdopterin + H2O + AMP  (cytosol)
   Genes: dsa:Desal_3184 or iva:Isova_2221 or aai:AARI_04680 or efs:EFS1_1217

Zeatin biosynthesis
1. delta2-isopentenyl-diphosphate:tRNA isopentenyltransferase, EC 2.5.1.75
   tRNA + DMAPP <=> tRNA containing 6-isopentenyladenosine + PPi  (cytosol)
   Genes: efd:EFD32_1754

Carbon fixation pathways in prokaryotes
1. Propanoyl-Coa:Nadp+ 2-Oxidoreductase, Nucleus, EC 1.3.1.-, 1.3.1.84
   NADP + Propionyl-CoA <=> NADPH + H+ + Acrylyl-CoA  (cytosol)
   Genes: efl:EF62_2815
2. Nadh-Dependent Fumarate Reductase, EC 1.3.1.6
   NAD + Succinate <=> NADH + H+ + Fumarate  (cytosol)
   Genes: trd:THERU_02775

lactose degradation II
1. 3-Ketolactose Hydrolase, EC 3.2.1.23
   3-Ketolactose + H2O <=> 3-Keto-beta-D-galactose + beta-D-Glucose  (cytosol)
   Genes: pmw:B2K_29645

Ether lipid metabolism
1. R07385, EC 3.1.4.4
   Plasmenylethanolamine + H2O <=> 2-Acyl-1-(1-alkenyl)-sn-glycero-3-phosphate + H+ + Aminoethanol  (cytosol)
   Genes: mah:MEALZ_1687

N-Glycan biosynthesis
1. GDPmannose:dolichyl-phosphate O-beta-D-mannosyltransferase, EC 2.4.1.83
   Dolichyl phosphate + H+ + GDP-mannose <=> Dolichyl phosphate D-mannose + GDP  (cytosol)
   Genes: mag:amb1082 or kbs:EPA93_22615

beta-alanine biosynthesis II
1. Propionate--Coa Ligase, EC 6.2.1.1, 6.2.1.17
   ATP + CoA + Propionate => PPi + AMP + H+ + Propionyl-CoA  (cytosol)
   Genes: llm:llmg_0627 or msv:Mesil_1587

Steroid hormone biosynthesis
1. Estrone 3-sulfate sulfohydrolase, EC 3.1.6.1, 3.1.6.2
   Estrone 3-sulfate + H2O => Estrone + Sulfate + H+  (cytosol)
   Genes: vir:X953_15095

enterobacterial common antigen biosynthesis
1. Udp-N-Acetyl-D-Glucosamine:Undecaprenyl-Phosphate N-Acetyl-D-Glucosamine Phosphotransferase, EC 2.7.8.33
   UDP-N-acetylglucosamine + Undecaprenylphosphate <=> Undecaprenyl diphospho N-acetyl-glucosamine + UMP  (cytosol)
   Genes: efa:EF2198

Clavulanic acid biosynthesis
1. clavulanate:NADP+ oxidoreductase
   Clavulanate-9-aldehyde + NADPH + H+ <=> Clavulanate + NADP  (cytosol)
   Genes: svi:Svir_33490

base-degraded thiamine salvage
1. 4-amino-5-aminomethyl-2-methylpyrimidine aminohydrolase, EC 3.5.99.2
   NH3 + Toxopyrimidine => (4-amino-2-methylpyrimidin-5-yl)methanaminium + H2O + H+  (cytosol)
   Genes: ene:ENT_19320

Glycosphingolipid biosynthesis - ganglio series
1. N-Acetyl-D-galactosaminyl-(N-acetylneuraminyl)-D-galactosyl-D- glucosylceramide N-acetylhexosaminohydrolase, EC 3.2.1.52
   GM2 + H2O <=> GM3 + N-Acetyl-beta-D-galactosamine  (cytosol)
   Genes: efa:EF0114

sulfide oxidation III (persulfide dioxygenase)
1. S-sulfanylglutathione:oxygen oxidoreductase, EC 1.13.11.18
   S-Sulfanylglutathione + H2O + O2 => GSH + H+ + Sulfite  (cytosol)
   Genes: mali:EYF70_29050

Lipopolysaccharide biosynthesis
1. CTP:3-deoxy-D-manno-octulosonate cytidylyltransferase, EC 2.7.7.38
   KDO + CTP => CMP-KDO + PPi + H+  (cytosol)
   Genes: lyj:FKV23_08795

L-proline biosynthesis II (from arginine)
1. L-Citrulline N5-carbamoyldihydrolase, EC 3.5.1.20
   H2O + 2 H+ + Citrulline <=> CO2 + NH3 + Ornithine  (cytosol)

L-phenylalanine degradation III
1. rxn48224_c
   L-Alanine => Pyruvate + L-Phenylalanine  (cytosol)

superpathway of phospholipid biosynthesis I (bacteria)
1. Cytidine Diphosphoglyceride Pyrophosphorylase, EC 2.7.7.41
   (2R)-2,3-bis(octadecanoyloxy)propyl phosphate + CTP <=> CDP-1,2-dioctadecanoylglycerol + PPi  (cytosol)

oleate biosynthesis III (cyanobacteria)
1. glycerol-3-phosphate acyltransferase (C18:0)
   Glycerol-3-phosphate + Stearoyl-[acyl-carrier protein] <=> 1-octadecanoyl-sn-glycerol 3-phosphate + ACP  (cytosol)

yersiniabactin biosynthesis
1. yersiniabactin synthase
   (salicyl)adenylate + NADPH + 3 S-Adenosyl-L-methionine + 8 H+ + Malonyl-CoA + 3 L-Cysteine => Yersiniabactin + 8 H2O + NADP + CoA + AMP + 3 S-Adenosyl-homocysteine  (cytosol)
2. rxn44229_c
   6 NADPH + 3 S-Adenosyl-L-methionine + 3 H+ + Malonyl-CoA + 3 L-Cysteine + (salicyl)adenylate <=> 8 H2O + 6 NADP + CoA + AMP + Yersiniabactin  (cytosol)

superpathway of coenzyme A biosynthesis III (mammals)
1. type III pantothenate kinase, EC 2.7.1.33
   ADP + H+ => ATP + PAN  (cytosol)

peptidoglycan biosynthesis II (staphylococci)
1. RXN-11065, EC 3.4.16.4
   2 [N-acetylglucosamine-N-acetylmuramoyl-L-alanyl-D-glutamyl-L-lysyl-(Gly5)-D-alanyl-D-alanine]2 diphospho-undecaprenyl + 3 H2O => N-acetylglucosamine--N-acetylmuramoyl-(tetrapeptide) diphospho-undecaprenol dimer with D,D cross-link (S. aureus) + 4 D-Alanine + Bactoprenyl diphosphate  (cytosol)
2. rxn44448_c
   2 [N-acetylglucosamine-N-acetylmuramoyl-L-alanyl-D-glutamyl-L-lysyl-(Gly5)-D-alanyl-D-alanine]2 diphospho-undecaprenyl <=> D-Alanine + N-acetylglucosamine--N-acetylmuramoyl-(tetrapeptide) diphospho-undecaprenol dimer with D,D cross-link (S. aureus)  (cytosol)

poly(ribitol phosphate) wall teichoic acid biosynthesis I (B. subtilis)
1. Udp-N-Acetyl-D-Mannosamine:N-Acetyl-Beta-D-Glucosaminyldiphosphoundecaprenol Beta-1,4-N-Acetylmannosaminyltransferase, EC 2.4.1.187
   Undecaprenyl diphospho N-acetyl-glucosamine + UDP-N-acetyl-D-mannosamine <=> N-Acetyl-beta-D-mannosaminyl-1,4-N-acetyl-D- glucosaminyldiphosphoundecaprenol + UDP  (cytosol)

L-tyrosine degradation III
1. rxn45449_c
   L-Alanine => Pyruvate + L-Tyrosine  (cytosol)

lovastatin biosynthesis
1. Acyl-Coa:Malonyl-Coa C-Acyltransferase (Decarboxylating, Oxoacyl- And Enoyl-Reducing, Thioester-Hydrolysing), EC 2.3.1.161
   11 NADPH + S-Adenosyl-L-methionine + Acetyl-CoA + 18 H+ + 8 Malonyl-CoA => Dihydromonacolin L + 6 H2O + 11 NADP + 9 CoA + 8 CO2 + S-Adenosyl-homocysteine  (cytosol)

rubber biosynthesis
1. Farnesyl Diphosphate:Isopentenyl Diphosphate Farnesyl Cistransferase, EC 2.5.1.-
   Isopentenyldiphosphate + Farnesyldiphosphate => trans,trans,cis-Geranylgeranyl diphosphate + PPi + H+  (cytosol)

L-lysine biosynthesis I
1. Dihydrodipicolinic Acid Synthase, EC 4.2.1.52
   Pyruvate + L-Aspartate4-semialdehyde => 2 H2O + H+ + Dihydrodipicolinate  (cytosol)

caffeine biosynthesis I
1. rxn42025_c, EC 2.1.1.158
   S-Adenosyl-homocysteine => S-Adenosyl-L-methionine + Xanthosine  (cytosol)

hydrogen sulfide biosynthesis II (mammalian)
1. rxn45238_c
   L-Cysteine <=> H2S + (2R)-2-azaniumyl-4-{[(2R)-2-azaniumyl-2-carboxylatoethyl]sulfanyl}butanoate  (cytosol)

superpathway of fatty acid biosynthesis II (plant)
1. Trans Hexadecenoyl-[Acp] Reductase, EC 1.3.1.9
   NADH + H+ + (2E)-Hexadecenoyl-[acp] <=> Palmitoyl-ACP + NAD  (cytosol)